2676753.3 (emmamglass/Gardnerella_Pangenome): Cysteine and methionine metabolism
Organism: Bifidobacteriaceae bacterium NR043
19 reactions and 18 genes.
The model file names no subsystems; reactions are grouped by the subsystem or pathway that their identifiers have in BiGG, VMH, KEGG or MetaCyc, so a group may be only a fragment of its pathway.
Identifiers like gva:HMPREF0424_0663 are KEGG genes, often of other species, which seem to stand in for this genome's matching genes.

reaction | equation | compartment | EC | gene rule | PMID
rxn02228_c: 3-Mercaptolactate:NAD+ oxidoreductase | 3-Mercaptolactate + NAD ⇌ NADH + H+ + Mercaptopyruvate | cytosol | 1.1.1.27 | gva:HMPREF0424_0663 | -
rxn34671_c: CGT | Mercaptopyruvate + L-Glutamate ⇌ L-Cysteine + 2-Oxoglutarate | cytosol | 2.6.1.1, 2.6.1.3 | gva:HMPREF0424_1220 | -
rxn33740_c: L-Cysteate:2-oxoglutarate aminotransferase | L-Cysteate + 2-Oxoglutarate ⇌ 3-Sulfopyruvate + L-Glutamate | cytosol | 2.6.1.1 | gva:HMPREF0424_1220 | -
rxn33295_c: 3-Sulfino-L-Alanine:2-Oxoglutarate Aminotransferase | 3-Sulfinoalanine + 2-Oxoglutarate ⇌ 3-Sulfinopyruvate + L-Glutamate | cytosol | 2.6.1.1 | gva:HMPREF0424_1220 | -
rxn04934_c: (R)-2-hydroxyacid:NAD+ oxidoreductase | (2R)-3-Sulfolactate + NAD ⇌ NADH + H+ + 3-Sulfopyruvate | cytosol | 1.1.1.272, 1.1.1.337 | gva:HMPREF0424_0584 | -
rxn27109_c: Serine Acetyltransferase | L-Serine + Acetyl-CoA ⇌ O-Acetyl-L-serine + CoA | cytosol | 2.3.1.30 | mpl:Mpal_1220 or gvg:HMPREF0421_21032 | -
rxn32343_c: Cysteine Synthase | H2S + O-Acetyl-L-serine → Acetate + L-Cysteine | cytosol | 2.5.1.47, 2.5.1.65 | pfla:Pflav_073950 or gvg:HMPREF0421_21031 | -
rxn00426_c: L-Serine hydro-lyase (deaminating) | L-Serine ⇌ Dehydroalanine + H2O | cytosol | 4.3.1.17 | gva:HMPREF0424_0569 | -
rxn33981_c: Homoserine O-Succinyltransferase | Succinyl-CoA + L-Homoserine → O-Succinyl-L-homoserine + CoA | cytosol | 2.3.1.46 | gva:HMPREF0424_0141 | -
rxn01303_c: Acetyl-CoA:L-homoserine O-acetyltransferase | Acetyl-CoA + L-Homoserine → CoA + O-Acetyl-L-homoserine | cytosol | 2.3.1.31 | gva:HMPREF0424_0141 | -
rxn35281_c: O-Acetyl-L-Homoserine:Hydrogen Sulfide S-(3-Amino-3-Carboxypropyl)Transferase | H2S + O-Acetyl-L-homoserine → Acetate + Homocysteine | cytosol | 2.5.1.49, 4.2.99.10 | gva:HMPREF0424_0640 | -
rxn35345_c: 5-Methyltetrahydrofolate:L-homocysteine S-methyltransferase | Homocysteine + 5-Methyltetrahydrofolate ⇌ L-Methionine + Tetrahydrofolate | cytosol | 2.1.1.13 | daa:AKL17_2636 | -
rxn28979_c: Methionine Adenosyltransferase | H2O + ATP + L-Methionine → Phosphate + PPi + S-Adenosyl-L-methionine + H+ | cytosol | 2.5.1.6 | gva:HMPREF0424_0913 | -
rxn35283_c: DNA (cytosine-5-)-methyltransferase | DNA cytosine + S-Adenosyl-L-methionine ⇌ DNA 5-methylcytosine + S-Adenosyl-homocysteine + H+ | cytosol | 2.1.1.37 | dsw:QR90_05065 or lsn:LSA_1p00140 or gvh:HMPREF9231_1365 | -
rxn00143_c: S-Adenosyl-L-homocysteine homocysteinylribohydrolase | H2O + S-Adenosyl-homocysteine ⇌ S-Ribosylhomocysteine + Adenine | cytosol | 3.2.2.9 | gva:HMPREF0424_0220 | -
rxn30734_c: 5'-methylthioadenosine nucleosidase | 5-Methylthioadenosine + H2O ⇌ 5-Methylthio-D-ribose + Adenine | cytosol | 3.2.2.16, 3.2.2.9 | gva:HMPREF0424_0220 | -
rxn14169_c: S-(5-deoxy-D-ribos-5-yl)-L-homocysteine homocysteine-lyase[(4S)-4,5-dihydroxypentan-2,3-dione-forming] | S-Ribosylhomocysteine → N-(3-Oxododecanoyl)homoserine lactone + Homocysteine | cytosol | 4.4.1.21 | gva:HMPREF0424_1054 | -
rxn35284_c: 5-Methyltetrahydropteroyltriglutamate---Homocysteine S-Methyltransferase | Homocysteine + 5-Methyltetrahydropteroyltri-L-glutamate → L-Methionine + Tetrahydropteroyltri-L-glutamate | cytosol | 2.1.1.14 | gva:HMPREF0424_0934 | -
rxn15166_c: L-Cystathionine L-Homocysteine-Lyase (Deaminating; Pyruvate-Forming) | (2R)-2-azaniumyl-4-{[(2R)-2-azaniumyl-2-carboxylatoethyl]sulfanyl}butanoate + H2O → NH3 + Pyruvate + Homocysteine | cytosol | 4.4.1.8 | - | -

Genes: gva:HMPREF0424_1220, gva:HMPREF0424_0663, dsw:QR90_05065, lsn:LSA_1p00140, gvh:HMPREF9231_1365, gva:HMPREF0424_1054, gva:HMPREF0424_0584, mpl:Mpal_1220, gvg:HMPREF0421_21032, daa:AKL17_2636, gva:HMPREF0424_0913, gva:HMPREF0424_0640, gva:HMPREF0424_0569, gva:HMPREF0424_0141, pfla:Pflav_073950, gvg:HMPREF0421_21031, gva:HMPREF0424_0934, gva:HMPREF0424_0220